One subsystem of blankName (saracardoso/Metabolic_Models), a genome-scale metabolic model of Homo sapiens: 572 reactions and 55 genes (part 4 of 4).

reaction | equation | compartment | EC | gene rule | PMID
excretion of carboxy-gliclazide into hepatic vein | carboxy-gliclazide [cytosol] → carboxy-gliclazide [extracellular] | several | - | - | 8825191 Closed in the default model.
hydroxylation of cerivastatin-M1 to M24 in hepatocytes | H+ + NADPH + O2 + cerivastatin-M1 → H2O + NADP+ + cerivastatin-M24 | endoplasmic reticulum | 1.14.14.1, 1.14.13.- | CYP2C8 or CYP3A4 | 10976657, 12433802, 9172950, 10976657, 20739906, 9804052, 11129127 Closed in the default model.
CRVSM24itr | cerivastatin-M24 [endoplasmic reticulum] → cerivastatin-M24 [cytosol] | several | - | - | - Closed in the default model.
efflux of cerivastatin-M24 into bile | ATP [cytosol] + H2O [cytosol] + cerivastatin-M24 [cytosol] → ADP [cytosol] + H+ [cytosol] + Pi [cytosol] + cerivastatin-M24 [extracellular] | several | - | ABCG2 | -
exit of cerivastatin-M24 into hepatic vein | cerivastatin-M24 [cytosol] ⇌ cerivastatin-M24 [extracellular] | several | - | - | 10976657
exit of cerivastatin-M1 into hepatic vein | cerivastatin-M1 [cytosol] ⇌ cerivastatin-M1 [extracellular] | several | - | - | 10976657
demethylation of cerivastatin-M23 to M24 in hepatocytes | 2 H+ + NADPH + O2 + SAH + cerivastatin-M23 → H2O2 + NADP+ + SAM + cerivastatin-M24 | endoplasmic reticulum | 1.14.14.1, 1.14.13.- | CYP2C8 or CYP3A4 | 10976657, 12433802, 9172950, 10976657, 20739906, 9804052, 11129127 Closed in the default model.
cerivastatin uptake by hepatocytes by active transport | ATP [cytosol] + H2O [cytosol] + cerivastatin [extracellular] → ADP [cytosol] + H+ [cytosol] + Pi [cytosol] + cerivastatin [cytosol] | several | - | - | 10976657 Closed in the default model.
efflux of cerivastatin by P-gp or BCRP from the enterocytes into lumen | ATP [cytosol] + H2O [cytosol] + cerivastatin [cytosol] → ADP [cytosol] + H+ [cytosol] + Pi [cytosol] + cerivastatin [extracellular] | several | 3.6.3.44 | ABCB1 or ABCG2 | 20103563 Closed in the default model.
cerivastatin uptake by enterocytes | cerivastatin [extracellular] → cerivastatin [cytosol] | several | - | - | 10976657 Closed in the default model.
CRVSitr | cerivastatin [cytosol] → cerivastatin [endoplasmic reticulum] | several | - | - | - Closed in the default model.
demethylation of cerivastatin to M1 in hepatocytes | 2 H+ + NADPH + O2 + SAH + cerivastatin → H2O2 + NADP+ + SAM + cerivastatin-M1 | endoplasmic reticulum | 1.14.14.1, 1.14.13.- | CYP2C8 or CYP3A4 | 12433802, 9172950, 10976657, 20739906, 9804052, 11129127 Closed in the default model.
glucuronidation of cerivastatin-M1 | UDP-glucuronate + cerivastatin-M1 → H+ + UDP + cerivastatin-M1-glucuronide | endoplasmic reticulum | 2.4.1.17 | UGT1A1 or UGT1A3 | 9172950, 11950779, 15801541
beta-glucuronidase of cerivastatin-M1-glucuronide to M1 form | H2O + cerivastatin-M1-glucuronide → glucuronate + cerivastatin-M1 | endoplasmic reticulum | 3.2.1.31 | GUSB | 9172950, 11950779, 15801541
spontaneous conversion of glucuronide to cerivastatin-M22 in hepatocytes | SAM + cerivastatin-M1-glucuronide → glucuronate + H+ + SAH + cerivastatin-M22 | endoplasmic reticulum | - | - | 9172950, 11950779, 15801541 Closed in the default model.
CRVSM22itr | cerivastatin-M22 [endoplasmic reticulum] → cerivastatin-M22 [cytosol] | several | - | - | - Closed in the default model.
de-lactonization of cerivastatin-M22 to cerivastatin-M1 in hepatocytes | H+ + H2O + SAH + cerivastatin-M22 → SAM + cerivastatin-M1 | cytosol | - | - | 9172950, 11950779, 15801541 Closed in the default model.
efflux of cerivastatin-M1 into bile | ATP [cytosol] + H2O [cytosol] + cerivastatin-M1 [cytosol] → ADP [cytosol] + H+ [cytosol] + Pi [cytosol] + cerivastatin-M1 [extracellular] | several | - | ABCG2 | -
hydroxylation of cerivastatin to M23 in hepatocytes | H+ + NADPH + O2 + cerivastatin → H2O + NADP+ + cerivastatin-M23 | endoplasmic reticulum | 1.14.14.1 | CYP2C8 | 12433802, 9172950, 10976657, 20739906, 9804052, 11129127 Closed in the default model.
glucuronidation of cerivastatin-M23 | UDP-glucuronate + cerivastatin-M23 → H+ + UDP + cerivastatin-M23-glucuronide | endoplasmic reticulum | 2.4.1.17 | UGT1A1 or UGT1A3 | 9172950, 11950779, 15801541
beta-glucuronidase of cerivastatin-M23-glucuronide to M23 form | H2O + cerivastatin-M23-glucuronide → glucuronate + cerivastatin-M23 | endoplasmic reticulum | 3.2.1.31 | GUSB | 9172950, 11950779, 15801541
spontaneous conversion of glucuronide to cerivastatin-M31 in hepatocytes | SAM + cerivastatin-M23-glucuronide → glucuronate + H+ + SAH + cerivastatin-M31 | endoplasmic reticulum | - | - | 9172950, 11950779, 15801541 Closed in the default model.
cerivastatin uptake by hepatocytes | HCO3- [cytosol] + cerivastatin [extracellular] → HCO3- [extracellular] + cerivastatin [cytosol] | several | - | SLCO1B1 | - Closed in the default model.
uptake of cyclosporine by the enterocytes | cyclosporine [extracellular] → cyclosporine [cytosol] | several | - | - | 1540489 Closed in the default model.
efflux of cyclosporine by P-gp from the enterocytes into lumen | ATP [cytosol] + H2O [cytosol] + cyclosporine [cytosol] → ADP [cytosol] + H+ [cytosol] + Pi [cytosol] + cyclosporine [extracellular] | several | 3.6.3.44 | ABCB1 | 20103563 Closed in the default model.
CSAitr | cyclosporine [cytosol] → cyclosporine [endoplasmic reticulum] | several | - | - | - Closed in the default model.
formation of deoxy-fluvastatin-dinor | CoA + H2O + NAD+ + fluvastatin → acetyl-CoA + H+ + H2O2 + NADH + deoxy-fluvastatin-dinor | peroxisome | 1.3.3.6, 4.2.1.17, 1.1.1.35, 2.3.1.16 | ACAA1 or EHHADH or HSD17B4 or ACOX1 | 9804052, 8104114 Closed in the default model.
oxidation of fluvastatin to N-desisopropyl-fluvastatin in hepatocytes | 4 H+ + NADPH + O2 + 3 SAH + fluvastatin → H2O2 + NADP+ + 3 SAM + N-desisopropyl-fluvastatin | endoplasmic reticulum | 1.14.13.- | CYP2C9 | 10064574, 11368292, 8104114, 9804052 Closed in the default model.
excretion of dehydro-gliclazide into bile | ATP [cytosol] + H2O [cytosol] + dehydro-gliclazide [cytosol] → ADP [cytosol] + H+ [cytosol] + Pi [cytosol] + dehydro-gliclazide [extracellular] | several | - | - | 1794262 Closed in the default model.
dehydrogenation of gliclazide to dehydro-gliclazide in hepatocytes | NADP+ + Gliclazide → H+ + NADPH + dehydro-gliclazide | cytosol | - | - | 8825191 Closed in the default model.
excretion of dehydro-gliclazide into hepatic vein | dehydro-gliclazide [cytosol] → dehydro-gliclazide [extracellular] | several | - | - | 8825191 Closed in the default model.
oxidation of pravastatin to desacyl pravastatin in hepatocytes | 6 H+ + NADPH + 5 SAH + pravastatin → 2 H2O + NADP+ + 5 SAM + desacyl dehydro-pravastatin | endoplasmic reticulum | 1.14.13.- | CYP3A4 | 9929499, 1680649, 9804052, 11192474
DSPVSitr | desacyl dehydro-pravastatin [endoplasmic reticulum] ⇌ desacyl dehydro-pravastatin [cytosol] | several | - | - | -
efflux of desacyl dehydro-pravastatin into bile | ATP [cytosol] + H2O [cytosol] + desacyl dehydro-pravastatin [cytosol] → ADP [cytosol] + H+ [cytosol] + Pi [cytosol] + desacyl dehydro-pravastatin [extracellular] | several | - | ABCC2 or ABCB11 or ABCG2 | 16714062, 17177112 Closed in the default model.
exit of desacyl dehydro-pravastatin into hepatic vein | desacyl dehydro-pravastatin [cytosol] ⇌ desacyl dehydro-pravastatin [extracellular] | several | - | - | 1680649, 11192473, 9804052, 16714062, 18563955
formation of epoxy derivative of tacrolimus in hepatocytes | 3 H+ + O2 + 3 SAH + Tacrolimus → 3 SAM + 31-O-Desmethyl,19-Hydroxy,37, 39-Epoxy-tacrolimus | endoplasmic reticulum | - | - | 12190331, 7536652, 17965516, 16501005 Closed in the default model.
glucuronidation of fluvastatin | UDP-glucuronate + fluvastatin → H+ + UDP + fluvstatin-glucuronide | endoplasmic reticulum | - | - | 15801541, 11950779, 8104114 Closed in the default model.
spontaneous conversion of glucuronide to trans-lactone-fluvastatin in hepatocytes | fluvstatin-glucuronide → glucuronate + trans-lactone-fluvastatin | endoplasmic reticulum | - | - | 15801541, 11950779, 8104114 Closed in the default model.
hydrolysis of lactone to fluvastatin in hepatocytes | H2O + trans-lactone-fluvastatin → fluvastatin | endoplasmic reticulum | - | - | 15801541, 11950779, 8104114 Closed in the default model.
TLACFVSitr | trans-lactone-fluvastatin [endoplasmic reticulum] → trans-lactone-fluvastatin [cytosol] | several | - | - | - Closed in the default model.
exit of trans-lactone-fluvastatin into hepatic vein for excretion in urine | trans-lactone-fluvastatin [cytosol] → trans-lactone-fluvastatin [extracellular] | several | - | - | 8104114, 11368292 Closed in the default model.
efflux of fluvastatin into bile for excretion into faeces | ATP [cytosol] + H2O [cytosol] + fluvastatin [cytosol] → ADP [cytosol] + H+ [cytosol] + Pi [cytosol] + fluvastatin [extracellular] | several | - | - | - Closed in the default model.
uptake of fluvastatin by enterocytes | HCO3- [cytosol] + fluvastatin [extracellular] → HCO3- [extracellular] + fluvastatin [cytosol] | several | - | SLCO2B1 | - Closed in the default model.
efflux of fluvastatin from enterocytes into portal blood | fluvastatin [cytosol] → fluvastatin [extracellular] | several | - | - | 11368292 Closed in the default model.
threo isomer formation of fluvastatin | fluvastatin → threo-isomer of fluvastain | cytosol | - | - | 8104114 Closed in the default model.
exit of threo-isomer of fluvastain into hepatic vein for excretion in urine | threo-isomer of fluvastain [cytosol] → threo-isomer of fluvastain [extracellular] | several | - | - | 8104114, 11368292 Closed in the default model.
FVSitx | fluvastatin [cytosol] → fluvastatin [peroxisome] | several | - | - | - Closed in the default model.
FVSCOAhc | ATP + CoA + fluvastatin → AMP + PPi + fluvastatin-CoA form | cytosol | - | - | - Closed in the default model.
FVSCOAitx | fluvastatin-CoA form [cytosol] → fluvastatin-CoA form [peroxisome] | several | - | - | - Closed in the default model.
beta oxidation (4 cycles) & CYP oxidation of fluvastatin-CoA to des-isoproylpropionic-acid-fluvastatin-CoA in hepatocytes | 4 CoA + 2 H2O + 4 NAD+ + NADPH + 2 O2 + fluvastatin-CoA form → 4 acetyl-CoA + 3 H+ + 2 H2O2 + 4 NADH + NADP+ + des-isoproylpropionic-acid-fluvastatin-CoA | peroxisome | 1.3.3.6, 4.2.1.17, 1.1.1.35, 2.3.1.16, 1.14.13.- | ACAA1 or EHHADH or HSD17B4 or CYP2C9 or ACOX1 | 9804052, 8104114 Closed in the default model.
PROFVSCOAitx | des-isoproylpropionic-acid-fluvastatin-CoA [peroxisome] → des-isoproylpropionic-acid-fluvastatin-CoA [cytosol] | several | - | - | - Closed in the default model.
thioesterase/ hydrolase for release of des-isoproylpropionic-acid-fluvastatin in hepatocytes | H2O + 2 SAM + des-isoproylpropionic-acid-fluvastatin-CoA → CoA + 2 H+ + 2 SAH + des-isoproylpropionic-acid-fluvastatin | cytosol | - | - | 9804052, 8104114 Closed in the default model.
exit of des-isoproylpropionic-acid-fluvastatin into hepatic vein | des-isoproylpropionic-acid-fluvastatin [cytosol] → des-isoproylpropionic-acid-fluvastatin [extracellular] | several | - | - | 8104114, 11368292 Closed in the default model.
FVSitr | fluvastatin [cytosol] → fluvastatin [endoplasmic reticulum] | several | - | - | - Closed in the default model.
excretion of gliclazide into bile | ATP [cytosol] + H2O [cytosol] + Gliclazide [cytosol] → ADP [cytosol] + H+ [cytosol] + Pi [cytosol] + Gliclazide [extracellular] | several | - | - | 1794262 Closed in the default model.
uptake of gliclazide into enterocytes | Gliclazide [extracellular] → Gliclazide [cytosol] | several | - | - | 18844675, 1794262 Closed in the default model.
GLZitr | Gliclazide [cytosol] → Gliclazide [endoplasmic reticulum] | several | - | - | - Closed in the default model.
oxidation of gliclazide to methyl-hydroxy-gliclazide in hepatocytes | H+ + NADPH + O2 + Gliclazide → H2O + NADP+ + Methyl-hydroxy-gliclazide | endoplasmic reticulum | 1.14.13.-, 1.14.14.1 | CYP2C18 or CYP2C9 or CYP2C19 | 18204476, 1794262, 17517049, 8825191, 3984386 Closed in the default model.
MHGLZitr | Methyl-hydroxy-gliclazide [endoplasmic reticulum] → Methyl-hydroxy-gliclazide [cytosol] | several | - | - | - Closed in the default model.
excretion of Methyl-hydroxy-gliclazide into bile | ATP [cytosol] + H2O [cytosol] + Methyl-hydroxy-gliclazide [cytosol] → ADP [cytosol] + H+ [cytosol] + Pi [cytosol] + Methyl-hydroxy-gliclazide [extracellular] | several | - | - | 1794262 Closed in the default model.
excretion of Methyl-hydroxy-gliclazide into hepatic vein | Methyl-hydroxy-gliclazide [cytosol] → Methyl-hydroxy-gliclazide [extracellular] | several | - | - | 8825191 Closed in the default model.
oxidation of losartan to active metabolite EXP3174 (M6) in hepatocytes | O2 + Losartan → H+ + H2O + Losartan-E3174/ losartan-M6 | endoplasmic reticulum | 1.14.13.- | CYP2C9 or CYP3A4 | 16029066, 7736913, 1352222, 8529329, 7736926, 11408373 Closed in the default model.
glucuronidation of losartan-M6 to losartan-M4 in hepatocytes | UDP-glucuronate + Losartan-E3174/ losartan-M6 → UDP + Losartan-M4 (glucuronide derivative) | endoplasmic reticulum | - | - | 16029066, 1352222, 18378273 Closed in the default model.
LST4EXPitr | Losartan-E3174/ losartan-M6 [endoplasmic reticulum] → Losartan-E3174/ losartan-M6 [cytosol] | several | - | - | - Closed in the default model.
uptake of Losartan-E3174 into hepatocytes | chloride [cytosol] + Losartan-E3174/ losartan-M6 [extracellular] → chloride [extracellular] + Losartan-E3174/ losartan-M6 [cytosol] | several | - | - | 12024214 Closed in the default model.
efflux of Torasemide-M1 into hepatic vein | chloride [extracellular] + Torasemide-M1 [cytosol] → chloride [cytosol] + Torasemide-M1 [extracellular] | several | - | - | 9474471 Closed in the default model.
uptake of Losartan-N2-glucuronide / Losartan-M7 into hepatocytes | chloride [cytosol] + Losartan-N2-glucuronide / Losartan-M7 [extracellular] → chloride [extracellular] + Losartan-N2-glucuronide / Losartan-M7 [cytosol] | several | - | - | 12024214 Closed in the default model.
efflux of Torasemide-M3 into hepatic vein | chloride [extracellular] + Torasemide-M3 [cytosol] → chloride [cytosol] + Torasemide-M3 [extracellular] | several | - | - | 9474471 Closed in the default model.
uptake of losartan via antiport into enterocytes | chloride [cytosol] + Losartan [extracellular] → chloride [extracellular] + Losartan [cytosol] | several | - | - | 12024214 Closed in the default model.
efflux of Torasemide-M5 into hepatic vein | chloride [extracellular] + Torasemide-M5 [cytosol] → chloride [cytosol] + Torasemide-M5 [extracellular] | several | - | - | 9474471 Closed in the default model.
efflux of Torasemide into hepatic vein | chloride [extracellular] + Torasemide [cytosol] → chloride [cytosol] + Torasemide [extracellular] | several | - | - | 9474471 Closed in the default model.
uptake of torasemide into enterocytes via antiport | HCO3- [cytosol] + Torasemide [extracellular] → HCO3- [extracellular] + Torasemide [cytosol] | several | - | - | - Closed in the default model.
TMDitr | Torasemide [cytosol] → Torasemide [endoplasmic reticulum] | several | - | - | - Closed in the default model.
tolyl methylhydroxylation of torasemide in hepatocytes | H+ + NADPH + O2 + Torasemide → H2O + NADP+ + Torasemide-M1 | endoplasmic reticulum | 1.14.13.- | CYP2C9 | 7891318, 9474471, 15592327, 16969365, 19442083 Closed in the default model.
oxidation of torasemide-M1 to M5 in hepatocytes | O2 + Torasemide-M1 → H+ + H2O + Torasemide-M5 | endoplasmic reticulum | 1.14.13.- | CYP2C9 | 7891318, 9474471, 15592327, 16969365, 19442083 Closed in the default model.
TMDM1itr | Torasemide-M1 [endoplasmic reticulum] → Torasemide-M1 [cytosol] | several | - | - | - Closed in the default model.
hydroxylation of torasemide to torasemide-M3 in hepatocytes | H+ + NADPH + O2 + Torasemide → H2O + NADP+ + Torasemide-M3 | endoplasmic reticulum | - | - | 7891318, 9474471, 15592327, 16969365, 19442083 Closed in the default model.
uptake of torasemide into hepatocytes via OAT1 | AKG [cytosol] + Na+ [extracellular] + Torasemide [extracellular] → AKG [extracellular] + Na+ [cytosol] + Torasemide [cytosol] | several | - | SLC22A6 | 15039295, 16934049, 15592327, 10919840 Closed in the default model.
uptake of torasemide into enterocytes via diffusion | Torasemide [extracellular] → Torasemide [cytosol] | several | - | - | - Closed in the default model.
efflux of losartan by P-gp from the enterocytes into lumen | ATP [cytosol] + H2O [cytosol] + Losartan [cytosol] → ADP [cytosol] + H+ [cytosol] + Pi [cytosol] + Losartan [extracellular] | several | 3.6.3.44 | ABCB1 | 20103563 Closed in the default model.
uptake of losartan via diffusion into enterocytes | Losartan [extracellular] → Losartan [cytosol] | several | - | - | 10725273, 18824524 Closed in the default model.
LSTNitr | Losartan [cytosol] → Losartan [endoplasmic reticulum] | several | - | - | - Closed in the default model.
formation of losartan-N1-glucuronide in hepatocytes | UDP-glucuronate + Losartan → UDP + Losartan-N1-glucuronide | endoplasmic reticulum | 2.4.1.17 | UGT1A10 | 18378273 Closed in the default model.
oxidation of losartan to Losartan-M1 in hepatocytes | H+ + NADPH + O2 + Losartan → H2O + NADP+ + Losartan-M1 | endoplasmic reticulum | 1.14.13.- | CYP2C9 or CYP3A4 | 16029066, 1352222, 18378273 Closed in the default model.
oxidation of losartan to Losartan-M2 in hepatocytes | H+ + NADPH + O2 + Losartan → H2O + NADP+ + Losartan-M2 | endoplasmic reticulum | 1.14.13.- | CYP2C9 or CYP3A4 | 16029066, 1352222, 18378273 Closed in the default model.
oxidation of losartan to Losartan-M5 in hepatocytes | H+ + NADPH + O2 + Losartan → H2O + NADP+ + Losartan-M5 | endoplasmic reticulum | 1.14.13.- | CYP2C9 or CYP3A4 | 16029066, 1352222, 18378273 Closed in the default model.
glucuronidation of losartan to losartan-M7/Losartan-N2-glucuronide in hepatocytes | UDP-glucuronate + Losartan → UDP + Losartan-N2-glucuronide / Losartan-M7 | endoplasmic reticulum | 2.4.1.17 | UGT2B7 or UGT2B17 or UGT1A9 or UGT1A1 or UGT1A8 or UGT1A10 or UGT1A3 or UGT1A7 or UGT1A4 | 16029066, 1352222, 18378273 Closed in the default model.
LSTNM7itr | Losartan-N2-glucuronide / Losartan-M7 [endoplasmic reticulum] → Losartan-N2-glucuronide / Losartan-M7 [cytosol] | several | - | - | - Closed in the default model.
reconversion of open acid form to lactone form of lovastatin | ATP + lovastatin-hydroxyacid form → AMP + PPi + lovastatin lactone form | cytosol | - | - | 11560866, 7905377, 11950779 Closed in the default model.
conversion of pro-durg lovastatin to active hydroxyacid form in hepatocytes | H2O + lovastatin lactone form → H+ + lovastatin-hydroxyacid form | cytosol | 3.1.1.2 | PON3 | 9929499, 15772423, 1929403 Closed in the default model.
efflux of lovastatin acid by P-gp from the enterocytes into lumen | ATP [cytosol] + H2O [cytosol] + lovastatin-hydroxyacid form [cytosol] → ADP [cytosol] + H+ [cytosol] + Pi [cytosol] + lovastatin-hydroxyacid form [extracellular] | several | 3.6.3.44 | ABCB1 | 20103563 Closed in the default model.
LVSTACIDitr | lovastatin-hydroxyacid form [cytosol] → lovastatin-hydroxyacid form [endoplasmic reticulum] | several | - | - | - Closed in the default model.
hydroxylation of lovastatin-hydroxyacid form to 6-beta-hydroxy-lovastatin-acid form | H+ + NADPH + O2 + lovastatin-hydroxyacid form → H2O + NADP+ + 6'-beta-hydroxy-lovastatin-acid form | endoplasmic reticulum | 1.14.13.-, 1.14.14.1 | CYP3A5 or CYP2C8 or CYP3A4 | 15998357 Closed in the default model.
6HLVSTACIDitr | 6'-beta-hydroxy-lovastatin-acid form [endoplasmic reticulum] → 6'-beta-hydroxy-lovastatin-acid form [cytosol] | several | - | - | - Closed in the default model.
hydroxylation of lovastatin-hydroxyacid form to 6-beta-hydroxy-lovastatin-acid form | H+ + NADPH + O2 + lovastatin-hydroxyacid form → 2 H2O + NADP+ + 6'-exomethylene-lovastatin-acid form | endoplasmic reticulum | 1.14.13.-, 1.14.14.1 | CYP3A5 or CYP2C8 or CYP3A4 | 15998357 Closed in the default model.
6MELVACIDitr | 6'-exomethylene-lovastatin-acid form [endoplasmic reticulum] → 6'-exomethylene-lovastatin-acid form [cytosol] | several | - | - | - Closed in the default model.
efflux of lovastatin lactone by P-gp from the enterocytes into lumen | ATP [cytosol] + H2O [cytosol] + lovastatin lactone form [cytosol] → ADP [cytosol] + H+ [cytosol] + Pi [cytosol] + lovastatin lactone form [extracellular] | several | 3.6.3.44 | ABCB1 | 20103563 Closed in the default model.
uptake of lovastatin by enterocytes | lovastatin lactone form [extracellular] → lovastatin lactone form [cytosol] | several | - | - | 16714062 Closed in the default model.
LVSTitr | lovastatin lactone form [cytosol] → lovastatin lactone form [endoplasmic reticulum] | several | - | - | - Closed in the default model.
oxidation of lovastatin to 3-hydroxy-lovastatin in hepatocytes | H+ + NADPH + O2 + lovastatin lactone form → H2O + NADP+ + 3''-hydroxy-lovastatin lactone form | endoplasmic reticulum | 1.14.13.-, 1.14.14.1 | CYP3A5 or CYP2C8 or CYP3A4 | 1929403, 15998357, 11029845 Closed in the default model.
3HLVSTitr | 3''-hydroxy-lovastatin lactone form [endoplasmic reticulum] → 3''-hydroxy-lovastatin lactone form [cytosol] | several | - | - | - Closed in the default model.
oxidation of lovastatin to 6-beta-hydroxy-lovastatin in hepatocytes | H+ + NADPH + O2 + lovastatin lactone form → H2O + NADP+ + 6'-beta-hydroxy-lovastatin lactone form | endoplasmic reticulum | 1.14.13.-, 1.14.14.1 | CYP3A5 or CYP2C8 or CYP3A4 | 1929403, 15998357, 11029845 Closed in the default model.
6HLVSTitr | 6'-beta-hydroxy-lovastatin lactone form [endoplasmic reticulum] → 6'-beta-hydroxy-lovastatin lactone form [cytosol] | several | - | - | - Closed in the default model.
oxidation of lovastatin to 6-exomethylene-lovastatin in hepatocytes | H+ + NADPH + O2 + lovastatin lactone form → 2 H2O + NADP+ + 6'-exomethylene-lovastatin lactone form | endoplasmic reticulum | 1.14.13.-, 1.14.14.1 | CYP3A5 or CYP2C8 or CYP3A4 | 1929403, 15998357, 11029845 Closed in the default model.
6MELVSTitr | 6'-exomethylene-lovastatin lactone form [endoplasmic reticulum] → 6'-exomethylene-lovastatin lactone form [cytosol] | several | - | - | - Closed in the default model.
efflux of midazolam-glucuronide into hepatic vein | Midazolam-glucuronide [cytosol] → Midazolam-glucuronide [extracellular] | several | - | - | 18256203, 7199324 Closed in the default model.
uptake of midazolam by enterocytes | Midazolam [extracellular] → Midazolam [cytosol] | several | - | - | 17498391 Closed in the default model.
efflux of midazolam by P-gp from the enterocytes into lumen | ATP [cytosol] + H2O [cytosol] + Midazolam [cytosol] → ADP [cytosol] + H+ [cytosol] + Pi [cytosol] + Midazolam [extracellular] | several | 3.6.3.44 | ABCB1 | 12751631 Closed in the default model.
MDZitr | Midazolam [cytosol] → Midazolam [endoplasmic reticulum] | several | - | - | - Closed in the default model.
MDZGLChr | UDP-glucuronate + Midazolam → UDP + Midazolam-glucuronide | endoplasmic reticulum | - | - | - Closed in the default model.
MDZGLCitr | Midazolam-glucuronide [endoplasmic reticulum] → Midazolam-glucuronide [cytosol] | several | - | - | - Closed in the default model.
efflux of pitavastatin by BCRP from the enterocytes into lumen | ATP [cytosol] + H2O [cytosol] + pitavastatin [cytosol] → ADP [cytosol] + H+ [cytosol] + Pi [cytosol] + pitavastatin [extracellular] | several | - | ABCG2 | -
efflux of pitavastatin from enterocytes into portal blood | pitavastatin [cytosol] ⇌ pitavastatin [extracellular] | several | - | - | 17721009, 17657716, 17086094
uptake of pitavastatin by enterocytes | HCO3- [cytosol] + pitavastatin [extracellular] → HCO3- [extracellular] + pitavastatin [cytosol] | several | - | SLCO1A2 or SLCO2B1 | - Closed in the default model.
PTVSTitr | pitavastatin [cytosol] → pitavastatin [endoplasmic reticulum] | several | - | - | - Closed in the default model.
glucuronidation of pitavastatin in hepatocytes | 2 UDP-glucuronate + pitavastatin → 2 UDP + pitavastatin-glucuronide | endoplasmic reticulum | 2.4.1.17 | UGT1A6 or UGT2B7 or UGT1A1 or UGT1A3 or UGT1A4 | 12519692, 15801541, 11950779 Closed in the default model.
spontaneous conversion of glucuronide to lactone form of pitavastatin in hepatocytes | pitavastatin-glucuronide → 2 glucuronate + pitavastatin-lactone | endoplasmic reticulum | - | - | 12519692, 15801541, 11950779 Closed in the default model.
hydrolysis of latone to free acid form of pitavastatin in hepatocytes | 2 H2O + pitavastatin-lactone → 2 H+ + pitavastatin | endoplasmic reticulum | 3.1.1.2 | PON3 | 12519692, 15801541, 11950779
oxidation of pitavastatin to pitavastatin-M13 in hepatocytes | H+ + NADPH + 2 O2 + pitavastatin → H2O2 + NADP+ + pitavastatin-M13 | endoplasmic reticulum | 1.14.13.-, 1.14.14.1 | CYP2C9 or CYP2C8 | 12519692, 10077432 Closed in the default model.
PTVSTM13itr | pitavastatin-M13 [endoplasmic reticulum] → pitavastatin-M13 [cytosol] | several | - | - | - Closed in the default model.
PTVSTM13te | pitavastatin-M13 [cytosol] → pitavastatin-M13 [extracellular] | several | - | - | - Closed in the default model.
oxidation of pitavastatin to pitavastatin-M3 in hepatocytes | O2 + pitavastatin → 2 H2O + pitavastatin-M3 | endoplasmic reticulum | 1.14.13.- | CYP3A4 | 12519692, 10077432
PTVSTLACitr | pitavastatin-lactone [endoplasmic reticulum] ⇌ pitavastatin-lactone [cytosol] | several | - | - | -
exit of pravastatin-lactone into hepatic vein | pitavastatin-lactone [cytosol] ⇌ pitavastatin-lactone [extracellular] | several | - | - | 12519692, 22356292
pravastatin efflux into lumen for excretion into feces | ATP [cytosol] + H2O [cytosol] + pravastatin [cytosol] → ADP [cytosol] + H+ [cytosol] + Pi [cytosol] + pravastatin [extracellular] | several | - | ABCC2 or ABCG2 | 17177112 Closed in the default model.
uptake of pravastatin by enterocytes via proton coupled mechanism | H+ [extracellular] + pravastatin [extracellular] → H+ [cytosol] + pravastatin [cytosol] | several | - | - | 11192473, 1680649, 11192473 Closed in the default model.
pravastatin exit into portal blood | pravastatin [cytosol] ⇌ pravastatin [extracellular] | several | - | - | 11192473
uptake of pravastatin by enterocytes | HCO3- [cytosol] + pravastatin [extracellular] → HCO3- [extracellular] + pravastatin [cytosol] | several | - | SLCO2B1 | 12724351 Closed in the default model.
PVSitr | pravastatin [cytosol] ⇌ pravastatin [endoplasmic reticulum] | several | - | - | -
glucuronidation of pravastatin in hepatocytes | UDP-glucuronate + pravastatin → H+ + UDP + pravastatin glucuronide | endoplasmic reticulum | - | - | 1680649, 11950779 Closed in the default model.
PVSGLUCitr | pravastatin glucuronide [endoplasmic reticulum] → pravastatin glucuronide [cytosol] | several | - | - | - Closed in the default model.
efflux of pravastatin glucuronide into bile | ATP [cytosol] + H2O [cytosol] + pravastatin glucuronide [cytosol] → ADP [cytosol] + H+ [cytosol] + Pi [cytosol] + pravastatin glucuronide [extracellular] | several | - | ABCC2 or ABCB11 or ABCG2 | 16714062, 17177112 Closed in the default model.
exit of pravastatin glucuronide into hepatic vein | pravastatin glucuronide [cytosol] → pravastatin glucuronide [extracellular] | several | - | - | 1680649, 11192473, 9804052, 16714062, 18563955 Closed in the default model.
formation of triol metabolite of pravastatin in hepatocytes | 2 H+ + 2 NADPH + 2 O2 + pravastatin → H2O2 + 2 NADP+ + triol metabolite of pravastatin | endoplasmic reticulum | 1.14.13.- | CYP3A4 | 9929499, 1680649, 9804052, 11192474 Closed in the default model.
TRIPVSitr | triol metabolite of pravastatin [endoplasmic reticulum] → triol metabolite of pravastatin [cytosol] | several | - | - | - Closed in the default model.
efflux of triol metabolite of pravastatin into bile | ATP [cytosol] + H2O [cytosol] + triol metabolite of pravastatin [cytosol] → ADP [cytosol] + H+ [cytosol] + Pi [cytosol] + triol metabolite of pravastatin [extracellular] | several | - | ABCC2 or ABCB11 or ABCG2 | 16714062, 17177112 Closed in the default model.
exit of triol metabolite of pravastatin into hepatic vein | triol metabolite of pravastatin [cytosol] → triol metabolite of pravastatin [extracellular] | several | - | - | 1680649, 11192473, 9804052, 16714062, 18563955 Closed in the default model.
efflux of simvastatin dihydroxy acid form into bile | ATP [cytosol] + H2O [cytosol] + simvastatin dihydroxy acid form [cytosol] → ADP [cytosol] + H+ [cytosol] + Pi [cytosol] + simvastatin dihydroxy acid form [extracellular] | several | - | ABCB1 | - Closed in the default model.
beta-glucuronidation of simvastatin-acyl-glucuronide to simvastatin dihydroxy acid form | H2O + simvastatin-acyl-glucuronide → glucuronate + H+ + simvastatin dihydroxy acid form | endoplasmic reticulum | 3.2.1.31 | GUSB | 11950779
glucuronidation of the open acid form of simvastatin | UDP-glucuronate + simvastatin dihydroxy acid form → UDP + simvastatin-acyl-glucuronide | endoplasmic reticulum | 2.4.1.17 | UGT1A1 or UGT1A3 | 11950779
spontaneous conversion of glucuronide to lactone form of simvastatin | simvastatin-acyl-glucuronide → glucuronate + simvastatin lactone form | endoplasmic reticulum | - | - | 11950779 Closed in the default model.
efflux of simvastatin dihydroxy acid form into hepatic vein | simvastatin dihydroxy acid form [cytosol] → simvastatin dihydroxy acid form [extracellular] | several | - | - | 1971563 Closed in the default model.
efflux of simvastatin by P-gp from the enterocytes into lumen | ATP [cytosol] + H2O [cytosol] + simvastatin lactone form [cytosol] → ADP [cytosol] + H+ [cytosol] + Pi [cytosol] + simvastatin lactone form [extracellular] | several | 3.6.3.44 | ABCB1 | 15616150 Closed in the default model.
uptake of simvastatin by enterocytes | simvastatin lactone form [extracellular] → simvastatin lactone form [cytosol] | several | - | - | 16714062 Closed in the default model.
conversion of simvastatin pro-drug to active form | H2O + simvastatin lactone form → H+ + simvastatin dihydroxy acid form | cytosol | 3.1.1.2 | PON3 | 1976071, 9321523, 1971563, 11950779 Closed in the default model.
conversion of open acid form to lactone form of simvastatin | ATP + simvastatin dihydroxy acid form → AMP + PPi + simvastatin lactone form | cytosol | - | - | 11950779 Closed in the default model.
SMVitr | simvastatin lactone form [cytosol] → simvastatin lactone form [endoplasmic reticulum] | several | - | - | - Closed in the default model.
SMVACIDitr | simvastatin dihydroxy acid form [cytosol] → simvastatin dihydroxy acid form [endoplasmic reticulum] | several | - | - | - Closed in the default model.
uptake of simvastatin by hepatocytes | HCO3- [cytosol] + simvastatin lactone form [extracellular] → HCO3- [extracellular] + simvastatin lactone form [cytosol] | several | - | SLCO1B1 | 21245207, 19785645, 21942630 Closed in the default model.
uptake of tacrolimus by enterocytes | Tacrolimus [extracellular] → Tacrolimus [cytosol] | several | - | - | 12676880 Closed in the default model.
efflux of tacrolimus into intestinal lumen by P-gp | ATP [cytosol] + H2O [cytosol] + Tacrolimus [cytosol] → ADP [cytosol] + H+ [cytosol] + Pi [cytosol] + Tacrolimus [extracellular] | several | - | ABCB1 | - Closed in the default model.
TACRitr | Tacrolimus [cytosol] → Tacrolimus [endoplasmic reticulum] | several | - | - | - Closed in the default model.

Subsystem: Drug metabolism